Transport in an organism or community that the file does not name
Subsystem of ModelinRefCondition_4abz_c (bgoli/cbmpy-dev), a genome-scale metabolic model of an organism or community that the file does not name. It holds 35 reactions.
The model file names no subsystems; reactions are grouped by the subsystem or pathway that their identifiers have in BiGG, VMH, KEGG or MetaCyc, so a group may be only a fragment of its pathway.

1. ETOHtpp
   Ethanol [periplasm] <-> Ethanol [cytosol]

2. D-fructose transport in via proton symport (periplasm) (FRUt3)
   H+ [periplasm] + D-Fructose [periplasm] -> H+ [cytosol] + D-Fructose [cytosol]

3. sucrose ABC transporter (periplasm) (SUCRabcpp_syn)
   ATP [cytosol] + H2O [cytosol] + Sucrose [periplasm] -> ADP [cytosol] + H+ [cytosol] + Phosphate [cytosol] + Sucrose [cytosol]

4. pyruvate transport via diffusion (periplasm to cytosol) (PYRtpp)
   H+ [periplasm] + Pyruvate [periplasm] <-> H+ [cytosol] + Pyruvate [cytosol]

5. spermidine transport in via proton symport (SPMDt2pp)
   H+ [periplasm] + Spermidine [periplasm] -> H+ [cytosol] + Spermidine [cytosol]

6. alpha-ketoglutarate transport via diffusion (periplasm to cytosol) (AKGtpp)
   H+ [periplasm] + 2-Oxoglutarate [periplasm] <-> H+ [cytosol] + 2-Oxoglutarate [cytosol]

7. Cobalt (Co+2) ABC transporter (periplasm) (COBALT2abcpp_syn)
   ATP [cytosol] + H2O [cytosol] + Co2+ [periplasm] -> ADP [cytosol] + H+ [cytosol] + Phosphate [cytosol] + Co2+ [cytosol]

8. ARGDH
   H2O [cytosol] + L-Arginine [cytosol] + FAD [cytosol] -> Ammonium [cytosol] + 5-Guanidino-2-oxopentanoate [cytosol] + FADH2 [extracellular space]

9. Photon transport ext (PHOtex)
   Photon [extracellular space] <-> Photon [periplasm]

10. Photon transport pp (PHOtpp)
   Photon [periplasm] <-> Photon [cytosol]

11. Copper (Cu+2) ABC transporter (periplasm) (CU2abcpp_syn)
   ATP [cytosol] + H2O [cytosol] + Cu2+ [periplasm] -> ADP [cytosol] + H+ [cytosol] + Phosphate [cytosol] + Cu2+ [cytosol]

12. Copper (Cu+2) ABC transporter (periplasm) (CU2abcu_syn), EC 3.6.3, 3.6.3.4
   ATP [cytosol] + H2O [cytosol] + Cu2+ [cytosol] -> ADP [cytosol] + H+ [cytosol] + Phosphate [cytosol] + Cu2+ [thylakoid lumen]

13. Active co2 transporter facilitator (tilacoide) (NDH1_3u)
   3 H+ [cytosol] + H2O [cytosol] + NADPH [cytosol] + Plastoquinone [thylakoid lumen] + CO2 [periplasm] -> NADP+ [cytosol] + Bicarbonate [cytosol] + 3 H+ [thylakoid lumen] + Plastoquinol [thylakoid lumen]

14. succinate transport via diffusion (periplasm to cytosol) (SUCCtpp)
   H+ [periplasm] + Succinate [periplasm] <-> H+ [cytosol] + Succinate [cytosol]

15. SUCD2pp
   Plastoquinone [periplasm] + FADH2 [extracellular space] -> Plastoquinol [periplasm] + FAD [cytosol]

16. glycine transport via ABC system (GLYabcpp)
   ATP [cytosol] + H2O [cytosol] + Glycine [periplasm] -> ADP [cytosol] + H+ [cytosol] + Phosphate [cytosol] + Glycine [cytosol]

17. Glucosylglycerol transport via diffusion (extracellular to periplasm) (GLCGLYCtex)
   2-(beta-D-Glucosyl)-sn-glycerol [extracellular space] <-> 2-(beta-D-Glucosyl)-sn-glycerol [periplasm]

18. Glucosylglycerol ABC transporter (periplasm) (GLCGLYCabcpp_syn)
   ATP [cytosol] + H2O [cytosol] + 2-(beta-D-Glucosyl)-sn-glycerol [periplasm] -> ADP [cytosol] + H+ [cytosol] + Phosphate [cytosol] + 2-(beta-D-Glucosyl)-sn-glycerol [cytosol]

19. pyruvate transport via diffusion (periplasm to cytosol) (CITtpp)
   H+ [periplasm] + Citrate [periplasm] <-> H+ [cytosol] + Citrate [cytosol]

20. SUCD2u
   Plastoquinone [thylakoid lumen] + FADH2 [extracellular space] -> Plastoquinol [thylakoid lumen] + FAD [cytosol]

21. Ni (Ni+2) transport via diffusion (extracellular to periplasm) (Ni2tex)
   nickel [extracellular space] <-> nickel [periplasm]

22. Nickle (Ni+2) ABC transporter (periplasm) (NI2abcpp_syn)
   ATP [cytosol] + H2O [cytosol] + nickel [periplasm] -> ADP [cytosol] + H+ [cytosol] + Phosphate [cytosol] + nickel [cytosol]

23. L-serine transport via ABC system (periplasm) (SERabcpp)
   ATP [cytosol] + H2O [cytosol] + L-Serine [periplasm] -> ADP [cytosol] + H+ [cytosol] + Phosphate [cytosol] + L-Serine [cytosol]

24. NDH2_pp
   H+ [cytosol] + NADH [cytosol] + Plastoquinone [periplasm] -> NAD+ [cytosol] + Plastoquinol [periplasm]

25. Malate transport via diffusion (periplasm to cytosol) (MALtpp)
   H+ [periplasm] + L-Malate [periplasm] <-> H+ [cytosol] + L-Malate [cytosol]

26. Potasium transport via diffusion (extracellular to periplasm) (Kex)
   potassium [extracellular space] <-> potassium [periplasm]

27. Potasium ireversible transport (periplasm) (Ktpp)
   H+ [periplasm] + potassium [periplasm] -> H+ [cytosol] + potassium [cytosol]

28. TRAP system glutamate simport (periplasm) (GLUttrappp)
   H+ [periplasm] + L-Glutamate [periplasm] -> H+ [cytosol] + L-Glutamate [cytosol]

29. fumarate transport via diffusion (periplasm to cytosol) (FUMtpp)
   H+ [periplasm] + Fumarate [periplasm] <-> H+ [cytosol] + Fumarate [cytosol]

30. Active co2 transporter facilitator (periplasm) (NDH1_4pp)
   3 H+ [cytosol] + H2O [cytosol] + NADPH [cytosol] + Plastoquinone [periplasm] + CO2 [periplasm] -> NADP+ [cytosol] + Bicarbonate [cytosol] + 3 H+ [periplasm] + Plastoquinol [periplasm]

31. O2 transport (diffusion), pp (O2tc)
   O2 [periplasm] <-> O2 [cytosol]

32. BiomassPept
   Peptidoglycan subunit of Synechocystis sp. PCC8603 [periplasm] + 0.83 ATP [cytosol] + 0.83 H2O [cytosol] -> 0.83 ADP [cytosol] + 0.83 Phosphate [cytosol] + 0.83 H+ [cytosol] + Biomass Peptidoglycan [periplasm]

33. 23DBtex
   butane-2,3-diol [extracellular space] <-> butane-2,3-diol [periplasm]

34. 23DBtpp
   butane-2,3-diol [periplasm] <-> butane-2,3-diol [cytosol]

35. iron (III) transport via ABC system (FE3abc), EC 3.6.3.30
   ATP [cytosol] + H2O [cytosol] + Fe3+ [periplasm] -> ADP [cytosol] + H+ [cytosol] + Phosphate [cytosol] + Fe3+ [cytosol]